Lipopolysaccharide Biosynthesis / Recycling in an organism or community that the file does not name
Subsystem of 1357 (emmaatlls/git_repository_emma), a genome-scale metabolic model of an organism or community that the file does not name. It holds 10 reactions and 4 genes.
The model file names no subsystems; reactions are grouped by the subsystem or pathway that their identifiers have in BiGG, VMH, KEGG or MetaCyc, so a group may be only a fragment of its pathway.

1. 3-deoxy -D-manno-octulosonic -acid 8-phosphate synthase (KDOPS), EC 2.5.1.55
   D-Arabinose 5-phosphate + H2O + Phosphoenolpyruvate -> 3-Deoxy-D-manno-octulosonate 8-phosphate + Phosphate  (cytosol)
   Genes: DGOLGJ_04649

2. 3-deoxy-manno-octulosonate-8-phosphatase (KDOPP), EC 3.1.3.45
   H2O + 3-Deoxy-D-manno-octulosonate 8-phosphate -> 3-Deoxy-D-manno-2-octulosonate + Phosphate  (cytosol)
   Genes: DGOLGJ_02469

3. 3-deoxy-manno-octulosonate cytidylyltransferase (KDOCT2), EC 2.7.7.38
   CTP + 3-Deoxy-D-manno-2-octulosonate -> CMP-3-deoxy-D-manno-octulosonate + Diphosphate  (cytosol)
   Genes: DGOLGJ_00269

4. 3-deoxy-D-manno-octulosonic acid transferase (MOAT), EC 2.4.99.12
   CMP-3-deoxy-D-manno-octulosonate + 2,3,2'3'-Tetrakis(beta-hydroxymyristoyl)-D-glucosaminyl-1,6-beta-D-glucosamine 1,4'-bisphosphate -> CMP + H+ + KDO-lipid IV(A)  (cytosol)

5. 3-deoxy-D-manno-octulosonic acid transferase (MOAT2), EC 2.4.99.13
   CMP-3-deoxy-D-manno-octulosonate + KDO-lipid IV(A) -> CMP + H+ + KDO(2)-lipid IV(A)  (cytosol)

6. UDP-N-acetylglucosamine acyltransferase (UAGAAT), EC 2.3.1.129
   (R)-3-Hydroxytetradecanoyl-[acyl-carrier protein] + UDP-N-acetyl-D-glucosamine <-> Acyl carrier protein + UDP-3-O-(3-hydroxytetradecanoyl)-N-acetylglucosamine  (cytosol)
   Genes: DGOLGJ_01648

7. UDP-3-O-acetylglucosamine deacetylase (UHGADA), EC 3.5.1.108
   H2O + UDP-3-O-(3-hydroxytetradecanoyl)-N-acetylglucosamine -> Acetate + UDP-3-O-(3-hydroxytetradecanoyl)-D-glucosamine  (cytosol)

8. UDP-3-O-(3-hydroxymyristoyl)glucosamine acyltransferase (U23GAAT), EC 2.3.1.191
   (R)-3-Hydroxytetradecanoyl-[acyl-carrier protein] + UDP-3-O-(3-hydroxytetradecanoyl)-D-glucosamine -> Acyl carrier protein + H+ + UDP-2,3-bis(3-hydroxytetradecanoyl)glucosamine  (cytosol)

9. Lipid A disaccaride synthase (LPADSS), EC 2.4.1.182
   2,3-Bis(3-hydroxytetradecanoyl)-beta-D-glucosaminyl 1-phosphate + UDP-2,3-bis(3-hydroxytetradecanoyl)glucosamine -> H+ + Lipid A Disaccharide + UDP  (cytosol)

10. Tetraacyldisaccharide 4'kinase (TDSK), EC 2.7.1.130
   ATP + Lipid A Disaccharide -> ADP + H+ + 2,3,2'3'-Tetrakis(beta-hydroxymyristoyl)-D-glucosaminyl-1,6-beta-D-glucosamine 1,4'-bisphosphate  (cytosol)

Genes: DGOLGJ_00269, DGOLGJ_02469, DGOLGJ_04649, DGOLGJ_01648